182082.4 (emmamglass/Bacterial_Pathogens_GENRE_Database): Pyrimidine metabolism
Organism: Chlamydia pneumoniae TW-183
56 reactions and 38 genes.
The model file names no subsystems; reactions are grouped by the subsystem or pathway that their identifiers have in BiGG, VMH, KEGG or MetaCyc, so a group may be only a fragment of its pathway.
Identifiers like cpor:BED41_04860 are KEGG genes, often of other species, which seem to stand in for this genome's matching genes.

1. 5,6-Dihydrouracil:NAD+ oxidoreductase (rxn00719_c), EC 1.3.1.1
   NAD + Hydrouracil <-> NADH + Uracil + H+  (cytosol)
   Genes: cpor:BED41_04860

2. 5,6-Dihydrothymine:NAD+ oxidoreductase (rxn01027_c), EC 1.3.1.1
   Dihydrothymine + NAD <-> Thymine + NADH + H+  (cytosol)
   Genes: cpor:BED41_04860

3. Deoxycytidine Triphosphate:Dna Deoxynucleotidyltransferase (Dna-Directed) (rxn05818_c), EC 2.7.7.7
   PPi -> dCTP  (cytosol)
   Genes: cpj:dnaN or cpt:CpB0636 or rgn:RGna_12450 or cpn:CPn0410 or cpn:CPn0666 or cpn:CPn0655 or dao:Desac_2446 or cpn:CPn0040 or tro:trd_0207 or mesp:C1M53_11155 or cpn:CPn0383 or cpn:CPn0272

4. Dcdp Phosphotransferase (rxn32308_c), EC 2.7.4.6
   ATP + dCDP <-> ADP + dCTP  (cytosol)
   Genes: cpn:CPn0619

5. dCTP:cytidine 5'-phosphotransferase (rxn01705_c), EC 2.7.1.48
   dCTP + Cytidine <-> CMP + H+ + dCDP  (cytosol)
   Genes: cpn:CPn0735

6. 2'-Deoxycytidine diphosphate:oxidized-thioredoxin 2'-oxidoreductase (rxn30430_c), EC 1.17.4.1
   CDP + trdrd <-> dCDP + H2O + trdox  (cytosol)
   Genes: cpn:CPn0985 or cpn:CPn0984

7. dCTP:uridine 5'-phosphotransferase (rxn01674_c), EC 2.7.1.48
   Uridine + dCTP <-> H+ + UMP + dCDP  (cytosol)
   Genes: cpn:CPn0735

8. Rxnqt-4150 (rxn31059_c), EC 3.1.3.5
   UMP + H2O -> Phosphate + Uridine  (cytosol)
   Genes: cpn:CPn0262 or ibu:IB211_02953c

9. Cytidine Deaminase (rxn33463_c), EC 3.5.4.5
   Cytidine + H2O + H+ <-> Uridine + NH3  (cytosol)
   Genes: dau:Daud_2046

10. ITP:uridine 5'-phosphotransferase (rxn00715_c), EC 2.7.1.48
   ITP + Uridine <-> H+ + IDP + UMP  (cytosol)
   Genes: cpn:CPn0735

11. ITP:cytidine 5'-phosphotransferase (rxn00707_c), EC 2.7.1.48
   ITP + Cytidine <-> CMP + H+ + IDP  (cytosol)
   Genes: cpn:CPn0735

12. Ump Kinase (rxn32095_c), EC 2.7.4.14, 2.7.4.22, 2.7.4.4
   ATP + H+ + UMP <-> ADP + UDP  (cytosol)
   Genes: cpn:CPn0698 or cpn:CPn0568

13. dUTP:uridine 5'-phosphotransferase (rxn01679_c), EC 2.7.1.48
   Uridine + dUTP <-> H+ + UMP + dUDP  (cytosol)
   Genes: cpn:CPn0735

14. dGTP:uridine 5'-phosphotransferase (rxn01370_c), EC 2.7.1.48
   dGTP + Uridine <-> H+ + UMP + dGDP  (cytosol)
   Genes: cpn:CPn0735

15. GTP:uridine 5'-phosphotransferase (rxn38833_c), EC 2.7.1.48
   GTP + Uridine <-> GDP + H+ + UMP  (cytosol)
   Genes: cpn:CPn0735

16. UTP:uridine 5'-phosphotransferase (rxn00712_c), EC 2.7.1.48
   UTP + Uridine <-> UDP + H+ + UMP  (cytosol)
   Genes: cpn:CPn0735

17. dTTP:uridine 5'-phosphotransferase (rxn01516_c), EC 2.7.1.48
   Uridine + TTP <-> H+ + UMP + dTDP  (cytosol)
   Genes: cpn:CPn0735

18. ATP:uridine 5'-phosphotransferase (rxn38831_c), EC 2.7.1.48
   ATP + Uridine <-> ADP + H+ + UMP  (cytosol)
   Genes: cpn:CPn0735

19. dATP:uridine 5'-phosphotransferase (rxn01129_c), EC 2.7.1.48
   dATP + Uridine <-> H+ + UMP + dADP  (cytosol)
   Genes: cpn:CPn0735

20. dATP:cytidine 5'-phosphotransferase (rxn01128_c), EC 2.7.1.48
   dATP + Cytidine <-> CMP + H+ + dADP  (cytosol)
   Genes: cpn:CPn0735

21. Dtdp Phosphotransferase (rxn32898_c), EC 2.7.4.6
   dTDP + ATP <-> ADP + TTP  (cytosol)
   Genes: cpn:CPn0619

22. dTTP:cytidine 5'-phosphotransferase (rxn01515_c), EC 2.7.1.48
   TTP + Cytidine <-> CMP + H+ + dTDP  (cytosol)
   Genes: cpn:CPn0735

23. Thymidylate Kinase (rxn33672_c), EC 2.7.4.12, 2.7.4.13, 2.7.4.9
   ATP + H+ + dTMP <-> ADP + dTDP  (cytosol)
   Genes: cpn:CPn0273

24. dGTP:cytidine 5'-phosphotransferase (rxn01510_c), EC 2.7.1.48
   dGTP + Cytidine <-> CMP + H+ + dGDP  (cytosol)
   Genes: cpn:CPn0735

25. 2'-Deoxyuridine 5'-diphosphate:oxidized-thioredoxin (rxn30431_c), EC 1.17.4.1
   UDP + trdrd <-> dUDP + trdox + H2O  (cytosol)
   Genes: cpn:CPn0985 or cpn:CPn0984

26. Dudp Phosphotransferase (rxn33340_c), EC 2.7.4.6
   ATP + dUDP <-> ADP + dUTP  (cytosol)
   Genes: cpn:CPn0619

27. Dutp Pyrophosphatase (rxn32257_c), EC 3.6.1.19, 3.6.1.23
   dUTP + H2O -> dUMP + PPi + 2 H+  (cytosol)
   Genes: cpa:CP_1097 or cstr:CBE89_09050 or cpn:CPn0059

28. 5'-Nucleotidase (Dump) (rxn29956_c), EC 3.1.3.5
   H2O + dUMP -> Phosphate + Deoxyuridine  (cytosol)
   Genes: cpn:CPn0262 or ibu:IB211_02953c

29. Deoxycytidine aminohydrolase (rxn01800_c), EC 3.5.4.14, 3.5.4.5
   Deoxycytidine + H2O + H+ <-> Deoxyuridine + NH3  (cytosol)
   Genes: dau:Daud_2046

30. 5,10-Methylenetetrahydrofolate,Nadph:Dump C-Methyltransferase (rxn04464_c), EC 2.1.1.148
   FADH2 + 5-10-Methylenetetrahydrofolate + dUMP <-> FAD + Tetrahydrofolate + dTMP  (cytosol)
   Genes: mas:Mahau_2175

31. 5'-nucleotidase (dTMP) (rxn29955_c), EC 3.1.3.35, 3.1.3.5
   dTMP + H2O -> Thymidine + Phosphate  (cytosol)
   Genes: cpn:CPn0262 or ibu:IB211_02953c

32. ATP:dUMP phosphotransferase (rxn30447_c), EC 2.7.4.4, 2.7.4.9
   ATP + H+ + dUMP <-> ADP + dUDP  (cytosol)
   Genes: cpn:CPn0273

33. dUTP:cytidine 5'-phosphotransferase (rxn01706_c), EC 2.7.1.48
   dUTP + Cytidine <-> CMP + H+ + dUDP  (cytosol)
   Genes: cpn:CPn0735

34. Dctp Deaminase (rxn32567_c), EC 3.5.4.13
   H2O + H+ + dCTP <-> NH3 + dUTP  (cytosol)
   Genes: cpn:CPn0392

35. Thioredoxin Reductase (Nadph) (rxn32758_c), EC 1.6.4.5, 1.8.1.9
   NADPH + H+ + trdox <-> NADP + trdrd  (cytosol)
   Genes: cpn:CPn0314

36. Cytidylate Kinase (rxn28376_c), EC 2.7.4.14, 2.7.4.25
   ATP + H+ + dCMP <-> ADP + dCDP  (cytosol)
   Genes: cpn:CPn0568

37. Deoxythymidine Triphosphate:Dna Deoxynucleotidyltransferase (Dna-Directed) (rxn05819_c), EC 2.7.7.7
   PPi -> TTP  (cytosol)
   Genes: cpj:dnaN or cpt:CpB0636 or rgn:RGna_12450 or cpn:CPn0410 or cpn:CPn0666 or cpn:CPn0655 or dao:Desac_2446 or cpn:CPn0040 or tro:trd_0207 or mesp:C1M53_11155 or cpn:CPn0383 or cpn:CPn0272

38. 5'-Nucleotidase (Dcmp) (rxn29952_c), EC 3.1.3.-, 3.1.3.5
   dCMP + H2O -> Phosphate + Deoxycytidine  (cytosol)
   Genes: cpn:CPn0262 or ibu:IB211_02953c

39. Cytidine-5'-Monophosphate Phosphohydrolase (rxn32982_c), EC 3.1.3.5, 3.1.3.91
   H2O + CMP -> Phosphate + Cytidine  (cytosol)
   Genes: cpn:CPn0262 or ibu:IB211_02953c

40. UTP:cytidine 5'-phosphotransferase (rxn00368_c), EC 2.7.1.48
   UTP + Cytidine <-> UDP + CMP + H+  (cytosol)
   Genes: cpn:CPn0735

41. ATP:cytidine 5'-phosphotransferase (rxn00365_c), EC 2.7.1.-, 2.7.1.213, 2.7.1.48
   ATP + Cytidine <-> ADP + CMP + H+  (cytosol)
   Genes: cpn:CPn0735

42. GTP:cytidine 5'-phosphotransferase (rxn00369_c), EC 2.7.1.-, 2.7.1.48
   GTP + Cytidine <-> GDP + CMP + H+  (cytosol)
   Genes: cpn:CPn0735

43. OPRT (rxn38243_c), EC 2.4.2.10
   Orotidylic acid + PPi + H+ <-> Orotate + PRPP  (cytosol)
   Genes: cpn:CPn0608

44. ATP:UDP phosphotransferase (rxn33550_c), EC 2.7.4.6
   ATP + UDP <-> ADP + UTP  (cytosol)
   Genes: cpn:CPn0619

45. CTP synthase (rxn33242_c), EC 6.3.4.2
   L-Glutamine + UTP + H2O + ATP -> L-Glutamate + ADP + Phosphate + CTP + 2 H+  (cytosol)
   Genes: hhm:BN341_18130 or cpn:CPn0236

46. ATP:CDP phosphotransferase (rxn32981_c), EC 2.7.4.6
   ATP + CDP <-> ADP + CTP  (cytosol)
   Genes: cpn:CPn0619

47. CTP aminohydrolase (rxn00407_c), EC 3.5.4.13
   H2O + CTP + H+ <-> NH3 + UTP  (cytosol)
   Genes: cpn:CPn0392

48. Utp:Ammonia Ligase (Adp-Forming) (rxn32058_c), EC 6.3.4.2
   ATP + NH3 + UTP -> ADP + Phosphate + CTP + 2 H+  (cytosol)
   Genes: hhm:BN341_18130 or cpn:CPn0236

49. Atp:2'-Deoxy-5-Hydroxymethylcytidine-5'-Diphosphate Phosphotransferase (rxn00107_c), EC 2.7.4.6
   2'-Deoxy-5-hydroxymethylcytidine-5'-diphosphate + ATP <-> 2'-Deoxy-5-hydroxymethylcytidine-5'-triphosphate + ADP  (cytosol)
   Genes: cpn:CPn0619

50. CARBPSYN-RXN (rxn38060_c), EC 6.3.5.5
   H2O + 2 ATP + L-Glutamine + H2CO3 -> Carbamoylphosphate + 2 ADP + Phosphate + L-Glutamate + 2 H+  (cytosol)
   Genes: haxi:HAALTHF_04080n

51. UTP:RNA uridylyltransferase (rxn05848_c), EC 2.7.7.48, 2.7.7.52, 2.7.7.6
   PPi -> UTP  (cytosol)
   Genes: cpa:CP_0693 or cpn:CPn0081 or cpn:CPn0626

52. Ctp:Rna Cytidylyltransferase (Dna-Directed) (rxn05847_c), EC 2.7.7.48, 2.7.7.6
   PPi -> CTP  (cytosol)
   Genes: cpa:CP_0693 or cpn:CPn0081 or cpn:CPn0626

53. Polyribonucleotide:Phosphate Uridylyltransferase (rxn05843_c), EC 2.7.7.8
   Phosphate -> UDP  (cytosol)
   Genes: cpt:CpB1037

54. Polyribonucleotide:Phosphate Cytidylyltransferase (rxn05845_c), EC 2.7.7.8
   Phosphate -> CDP  (cytosol)
   Genes: cpt:CpB1037

55. Cytidylate Kinase (rxn27766_c), EC 2.7.4.14, 2.7.4.25
   ATP + CMP + H+ <-> ADP + CDP  (cytosol)
   Genes: cpn:CPn0568

56. P1,P4-Bis(5'-Uridyl)-Tetraphosphate Uridylohydrolase (rxn00714_c), EC 3.6.1.17
   UppppU + H2O -> UTP + H+ + UMP  (cytosol)
   Genes: puv:PUV_13500

Genes: cpor:BED41_04860, cpj:dnaN, cpt:CpB0636, rgn:RGna_12450, cpn:CPn0410, cpn:CPn0666, cpn:CPn0655, dao:Desac_2446, cpn:CPn0040, tro:trd_0207, mesp:C1M53_11155, cpn:CPn0383, cpn:CPn0272, hhm:BN341_18130, cpn:CPn0236, dau:Daud_2046, cpn:CPn0985, cpn:CPn0984, cpa:CP_1097, cstr:CBE89_09050, cpn:CPn0059, cpn:CPn0262, ibu:IB211_02953c, cpn:CPn0608, cpn:CPn0619, mas:Mahau_2175, cpn:CPn0314, haxi:HAALTHF_04080n, cpn:CPn0698, cpn:CPn0568, cpa:CP_0693, cpn:CPn0081, cpn:CPn0626, cpn:CPn0735, cpn:CPn0273, cpn:CPn0392, cpt:CpB1037, puv:PUV_13500